ethylene biosynthesis V (engineered) in an organism or community that the file does not name
Subsystem of HS (PaulineGHG/aucomana), a genome-scale metabolic model of an organism or community that the file does not name. It holds 7 reactions and 12 genes.

reaction | equation | compartment | EC | gene rule | PMID
phosphopyruvate hydratase | 2-phospho-D-glycerate ⇌ H2O + phosphoenolpyruvate | cytosol | - | (CP000802_1_2914) or (CP000802_1_1646) | -
phosphoenolpyruvate carboxylase | phosphoenolpyruvate + hydrogencarbonate → phosphate + oxaloacetate | cytosol | - | CP000802_1_4189 | -
citrate (Si)-synthase | acetyl-CoA + H2O + oxaloacetate → citrate + coenzyme A + H+ | cytosol | - | (CP000802_1_0398) or (CP000802_1_0766) | -
aconitate hydratase 1 | citrate ⇌ cis-aconitate + H2O | cytosol | - | (CP000802_1_0122) or (CP000802_1_1380) or (CP000802_1_0822) | -
cis-aconitate hydratase | cis-aconitate + H2O ⇌ D-threo-isocitrate | cytosol | - | (CP000802_1_0122) or (CP000802_1_1380) or (CP000802_1_0822) | -
isocitrate dehydrogenase, NADP-dependent | D-threo-isocitrate + NADP+ ⇌ 2-oxoglutarate + CO2 + NADPH | cytosol | - | CP000802_1_1251 | -
2,3-bisphosphoglycerate-independent phosphoglycerate mutase | 2-phospho-D-glycerate ⇌ 3-phospho-D-glycerate | cytosol | - | (CP000802_1_0806) or (CP000802_1_3826) or (CP000802_1_4629) | -